665949.0 (lanl/friendlyNets): Citrate cycle (TCA cycle)
Organism: Tannerella sp. 6_1_58FAA_CT1
8 reactions and 12 genes.
The model file names no subsystems; reactions are grouped by the subsystem or pathway that their identifiers have in BiGG, VMH, KEGG or MetaCyc, so a group may be only a fragment of its pathway.

1. (S)-malate:NAD+ oxidoreductase (rxn00248_c0), EC 1.1.1.299, 1.1.1.37
   L-Malate + NAD <-> NADH + Oxaloacetate + H+  (cytosol)
   Genes: EHL85196.1 or EHL81710.1

2. acetyl-CoA:oxaloacetate C-acetyltransferase (thioester-hydrolysing) (rxn00256_c0), EC 2.3.3.1, 2.3.3.16, 2.3.3.3
   H2O + Acetyl-CoA + Oxaloacetate -> CoA + H+ + Citrate  (cytosol)
   Genes: EHL88659.1

3. citrate hydro-lyase (cis-aconitate-forming) (rxn00974_c0), EC 4.2.1.3, 4.2.1.4
   Citrate <-> H2O + cis-Aconitate  (cytosol)
   Genes: EHL88661.1

4. isocitrate hydro-lyase (cis-aconitate-forming) (rxn01388_c0), EC 4.2.1.3
   Isocitrate <-> cis-Aconitate + H2O  (cytosol)
   Genes: EHL88661.1

5. (S)-malate hydro-lyase (fumarate-forming) (rxn00799_c0), EC 4.2.1.2
   L-Malate <-> H2O + Fumarate  (cytosol)
   Genes: EHL82180.1

6. Isocitrate:NADP+ oxidoreductase (decarboxylating) (rxn01387_c0), EC 1.1.1.42
   Isocitrate + NADP <-> NADPH + H+ + Oxalosuccinate  (cytosol)
   Genes: EHL88660.1

7. oxalosuccinate carboxy-lyase (2-oxoglutarate-forming) (rxn00199_c0), EC 1.1.1.42, 4.1.1.-
   Oxalosuccinate + H+ -> 2-Oxoglutarate + CO2  (cytosol)
   Genes: EHL88660.1

8. 2-oxoglutarate:ferredoxin oxidoreductase (decarboxylating) (rxn14048_c0), EC 1.2.7.3
   CoA + 2-Oxoglutarate + 2 Oxidizedferredoxin -> CO2 + H+ + Succinyl-CoA + 2 Reducedferredoxin  (cytosol)
   Genes: EHL81712.1 or EHL84566.1 or EHL81715.1 or EHL84567.1 or EHL81713.1 or EHL81714.1 or EHL84566.1

Genes: EHL88660.1, EHL85196.1, EHL81710.1, EHL82180.1, EHL88661.1, EHL88659.1, EHL81712.1, EHL84566.1, EHL81715.1, EHL84567.1, EHL81713.1, EHL81714.1